Pathway: Non-homologous end-joining - Pseudomonas oryzihabitans USDA-ARS-USMARC-56511
KEGG pathway por03450
Organism: Pseudomonas oryzihabitans USDA-ARS-USMARC-56511 (Prokaryotes > Bacteria > other Gammaproteobacteria > Pseudomonas)
The steps and any description are KEGG's general ones. This genome's genes are matched to them by orthology.
Class: Genetic Information Processing > Replication and repair

Nonhomologous end joining (NHEJ) eliminates DNA double-strand breaks (DSBs) by direct ligation. NHEJ involves binding of the KU heterodimer to double-stranded DNA ends, recruitment of DNA-PKcs (MRX complex in yeast), processing of ends, and recruitment of the DNA ligase IV (LIG4)-XRCC4 complex, which brings about ligation. A recent study shows that bacteria accomplish NHEJ using just two proteins (Ku and DNA ligase), whereas eukaryotes require many factors. NHEJ repairs DSBs at all stages of the cell cycle, bringing about the ligation of two DNA DSBs without the need for sequence homology, and so is error-prone.

## Genes
- APT59_10330: DNA repair protein [K10979]
- ligD (APT59_10325): ATP-dependent DNA ligase [K01971; EC 6.5.1.1]
